One subsystem of SRR9220692.asm1 (Gibbons-Lab/2021_microbiome_course_data), a genome-scale metabolic model of an organism or community that the file does not name: 4 reactions and 2 genes.
The model file names no subsystems; reactions are grouped by the subsystem or pathway that their identifiers have in BiGG, VMH, KEGG or MetaCyc, so a group may be only a fragment of its pathway.

1. Alpha-glucuronidase, de-branching xylan
   H2O + Xylan (4 backbone units, 1 glcur side chain) ⇌ D-Glucuronate + Xylotetraose  (cytosol)

2. Exo-xylosidase
   3 H2O + Xylotetraose ⇌ 4 D-Xylose  (cytosol)
   Genes: k141_6_34 or k141_6_38

3. Exo-xylosidase
   2 H2O + Xylotriose ⇌ 3 D-Xylose  (cytosol)
   Genes: k141_6_34 or k141_6_38

4. Exo-xylosidase
   H2O + Xylobiose ⇌ 2 D-Xylose  (cytosol)
   Genes: k141_6_34 or k141_6_38

Genes: k141_6_34, k141_6_38

Subsystem: Xylan Metabolism